One subsystem of Saccharomyces_cerevisiae_(baker's_yeast)_SEED_model (yw595/SEED), a genome-scale metabolic model of Saccharomyces cerevisiae: 6 reactions and 6 genes.
The model file names no subsystems; reactions are grouped by the subsystem or pathway that their identifiers have in BiGG, VMH, KEGG or MetaCyc, so a group may be only a fragment of its pathway.

1. Palmitoyl-CoA:L-serine C-palmitoyltransferase (decarboxylating), EC 2.3.1.50
   L-Serine + H+ + Palmitoyl-CoA => CoA + CO2 + 3-Dehydrosphinganine  (cytosol)
   Genes: YDR062WandYMR296C

2. Sphinganine:NADP+ 3-oxidoreductase, EC 1.1.1.102
   NADP + Sphinganine <=> NADPH + H+ + 3-Dehydrosphinganine  (cytosol)
   Genes: TSC10 [YBR265W]

3. Sphinganine-1-phosphate pamlmitaldehyde-lyase, EC 4.1.2.27
   Sphinganine 1-phosphate <=> Phosphoethanolamine + Hexadecanal  (cytosol)
   Genes: DPL1 [YDR294C]

4. ATP:sphinganine 1-phosphotransferase, EC 2.7.1.91
   ATP + Sphinganine <=> ADP + Sphinganine 1-phosphate  (cytosol)
   Genes: YLR260WorYOR171C

5. 3-sn-phosphatidate phosphohydrolase, EC 3.1.3.4
   H2O + Sphinganine 1-phosphate => Phosphate + H+ + Sphinganine  (cytosol)
   Genes: YJL134WorYKR053C

6. Sphinganine, NADPH: oxygen oxidoreductase (4-hydroxylating), EC 1.14.-.-, 1.14.13.169
   NADPH + O2 + H+ + Sphinganine => H2O + NADP + Phytosphingosine  (cytosol)
   Genes: SUR2 [YDR297W]

Subsystem: Sphingolipid metabolism